One subsystem of AGORA2 Streptococcus infantis ATCC 700779, a genome-scale metabolic model of Streptococcus infantis ATCC 700779, version 2.01: 3 reactions and 2 genes.

reaction | equation | compartment | EC | gene rule | PMID
6, 7-Dihydropteridine Reductase | 6,7-dihydrobiopterin + proton + Nicotinamide adenine dinucleotide - reduced => Nicotinamide adenine dinucleotide + 5,6,7,8-tetrahydrobiopterin | cytosol | 1.5.1.34 | g.3632.peg.892 | -
GTP Cyclohydrolase I | GTP + Water => 7,8-dihydroneopterin 3-triphosphate(4-) + Formate + proton | cytosol | 3.5.4.16 | 889204.3.879_1.peg | -
NADPH:6, 7-Dihydropteridine Oxidoreductase Ec:1.5.1.34 | 6,7-dihydrobiopterin + proton + Nicotinamide adenine dinucleotide phosphate - reduced => Nicotinamide adenine dinucleotide phosphate + 5,6,7,8-tetrahydrobiopterin | cytosol | - | g.3632.peg.892 | -

Genes: g.3632.peg.892, 889204.3.879_1.peg

Subsystem: Tetrahydrobiopterin metabolism